AGORA2 Ruminococcus flavefaciens ATCC 19208: Purine catabolism
Organism: Ruminococcus flavefaciens ATCC 19208
8 reactions and 4 genes.

- 5-amino-1-(5-phospho-D-ribosyl)imidazole-4-carboxylate + H+ => 5-amino-1-(5-phospho-D-ribosyl)imidazole + CO2 in the cytosol. 5aizc decarboxylase (EC 4.1.1.21), encoded by (g.210295.CDS.398 and unknown gene) or g.210295.CDS.398.
- 2-deoxyadenosine + phosphate <=> 2-Deoxy-D-ribose 1-phosphate + Adenine in the cytosol. Purine-Nucleoside Phosphorylase (Deoxyadenosine) (EC 2.4.2.1), encoded by g.210295.CDS.690.
- Deoxyguanosine + phosphate <=> 2-Deoxy-D-ribose 1-phosphate + Guanine in the cytosol. Purine-Nucleoside Phosphorylase (Deoxyguanosine) (EC 2.4.2.1, 2.4.2.4), encoded by g.210295.CDS.690.
- Deoxyinosine + phosphate <=> 2-Deoxy-D-ribose 1-phosphate + Hypoxanthine in the cytosol. Purine-Nucleoside Phosphorylase (Deoxyinosine) (EC 2.4.2.1, 2.4.2.4), encoded by g.210295.CDS.690.
- Inosine + phosphate <=> Hypoxanthine + alpha-D-Ribose 1-phosphate in the cytosol. Purine-Nucleoside Phosphorylase (Inosine) (EC 2.4.2.1, 2.4.2.15), encoded by g.210295.CDS.690.
- Guanosine + phosphate <=> Guanine + alpha-D-Ribose 1-phosphate in the cytosol. Purine-Nucleoside Phosphorylase (Guanosine) (EC 2.4.2.1, 2.4.2.15), encoded by g.210295.CDS.690.
- Guanine + H2O + H+ => Ammonium + Xanthine in the cytosol. Guanine Deaminase (EC 3.5.4.3), encoded by g.210295.CDS.551.
- Diphosphate + Xanthosine 5-phosphate <=> 5-Phospho-alpha-D-ribose 1-diphosphate + Xanthine in the cytosol. Xanthine phosphoribosyltransferase, reversible (EC 2.4.2.22, 2.4.2.8), encoded by g.210295.CDS.2512.